Metabolic pathways - Pantoea sp. SO10 (part 7 of 10)
KEGG pathway pans01100
Organism: Pantoea sp. SO10 (Prokaryotes > Bacteria > Enterobacteria > Pantoea)
Derived from the reference map by orthology, which does not show that the pathway is active here.

## Further reactions
* (3R)-3-Hydroxyoctadecanoyl-[acyl-carrier protein] <=> (2E)-Octadecenoyl-[acp]. (3R)-3-Hydroxyoctadecanoyl-[acyl-carrier protein] <=> (2E)-Octadecenoyl-[acp] + H2O (R07764, EC 2.3.1.-, 4.2.1.-). Catalysed by 3-hydroxyacyl-[acyl-carrier-protein] dehydratase: fabZ.
* (2E)-Octadecenoyl-[acp] <=> Octadecanoyl-[acyl-carrier protein]. (2E)-Octadecenoyl-[acp] + NADH + H+ <=> Octadecanoyl-[acyl-carrier protein] + NAD+ (R07765, EC 1.3.1.9). Catalysed by enoyl-[acyl-carrier protein] reductase I: fabI.
* Octanoic acid <=> [Lipoyl-carrier protein E2]-N6-octanoyl-L-lysine. ATP + Octanoic acid + Lipoyl-carrier protein E2 <=> [Lipoyl-carrier protein E2]-N6-octanoyl-L-lysine + AMP + Diphosphate (R12429, EC 6.3.1.20). Catalysed by lipoate---protein ligase: FCN45_09465.
* Retinol <=> Retinal. Retinol + NAD+ <=> Retinal + NADH + H+ (R02124, EC 1.1.1.1). Catalysed by S-(hydroxymethyl)glutathione dehydrogenase / alcohol dehydrogenase: FCN45_12880; alcohol dehydrogenase, propanol-preferring: adhP (FCN45_04750).
* Links beta-Carotene and Zeaxanthin. beta-Carotene + 4 Reduced ferredoxin + 2 H+ + 2 Oxygen <=> Zeaxanthin + 4 Oxidized ferredoxin + 2 H2O (R09747, EC 1.14.15.24). Catalysed by beta-carotene 3-hydroxylase: FCN45_21410.
* CoA <=> Acyl-carrier protein. CoA + Apo-[acyl-carrier protein] <=> Adenosine 3',5'-bisphosphate + Acyl-carrier protein (R01625, EC 2.7.8.7). Catalysed by holo-[acyl-carrier protein] synthase: FCN45_14385; enterobactin synthetase component D / holo-[acyl-carrier protein] synthase: FCN45_13055.
* Acyl-carrier protein <=> Pantetheine 4'-phosphate. Acyl-carrier protein + H2O <=> Pantetheine 4'-phosphate + Apo-[acyl-carrier protein] (R01623, EC 3.1.4.14). Catalysed by acyl carrier protein phosphodiesterase: FCN45_04635.
* Pantetheine 4'-phosphate <=> Dephospho-CoA. Dephospho-CoA + H2O <=> Pantetheine 4'-phosphate + AMP (R03036, EC 3.6.1.9). Catalysed by nucleoside triphosphate diphosphatase: mazG (FCN45_15000).
* (S)-3-Hydroxybutanoyl-CoA <=> (R)-3-Hydroxybutanoyl-CoA (R03276, EC 5.1.2.3). Catalysed by 3-hydroxyacyl-CoA dehydrogenase / enoyl-CoA hydratase / 3-hydroxybutyryl-CoA epimerase: fadJ; 3-hydroxyacyl-CoA dehydrogenase / enoyl-CoA hydratase / 3-hydroxybutyryl-CoA epimerase / enoyl-CoA isomerase: fadB.
* 3-Oxopropanoate <=> beta-Alanine. beta-Alanine + 2-Oxoglutarate <=> 3-Oxopropanoate + L-Glutamate (R00908, EC 2.6.1.19). Catalysed by 4-aminobutyrate aminotransferase: FCN45_13280, gabT.
* Propanoyl-CoA <=> Propanoyl phosphate. Propanoyl-CoA + Orthophosphate <=> Propanoyl phosphate + CoA (R00921, EC 2.3.1.8). Catalysed by phosphate acetyltransferase: FCN45_13275.
* Propanoyl-CoA <=> 2-Methylacetoacetyl-CoA. Propanoyl-CoA + Acetyl-CoA <=> CoA + 2-Methylacetoacetyl-CoA (R00927, EC 2.3.1.16). Catalysed by acetyl-CoA acyltransferase: fadA, fadI.
* 2,5-Dichloro-4-oxohex-2-enedioate <=> 2,5-Dichloro-carboxymethylenebut-2-en-4-olide. 2,5-Dichloro-carboxymethylenebut-2-en-4-olide + H2O <=> 2,5-Dichloro-4-oxohex-2-enedioate (R06835, EC 3.1.1.45). Catalysed by carboxymethylenebutenolidase: FCN45_00935.
* Fumarate <=> L-Aspartate. L-Aspartate <=> Fumarate + Ammonia (R00490, EC 4.3.1.1). Catalysed by aspartate ammonia-lyase: aspA (FCN45_02160).
* L-Glutamate <=> L-Glutamine. L-Glutamine + H2O <=> L-Glutamate + Ammonia (R00256, EC 3.5.1.2, 6.3.5.5). Catalysed by glutaminase: glsB (FCN45_21335); carbamoyl-phosphate synthase large subunit: carB; carbamoyl-phosphate synthase small subunit: carA.
* 2-Oxoglutaramate <=> 2-Oxoglutarate. 2-Oxoglutaramate + H2O <=> 2-Oxoglutarate + Ammonia (R00269, EC 3.5.1.3). Catalysed by omega-amidase: FCN45_04140.
* L-Glutamate <=> D-Glutamate (R00260, EC 5.1.1.3). Catalysed by glutamate racemase: murI (FCN45_18710).
* 2-Oxoglutarate <=> L-Glutamate. 2 L-Glutamate + NADP+ <=> L-Glutamine + 2-Oxoglutarate + NADPH + H+ (R00114, EC 1.4.1.13). Catalysed by glutamate synthase (NADPH) large chain: FCN45_02255.
* L-Glutamate <=> (S)-1-Pyrroline-5-carboxylate. (S)-1-Pyrroline-5-carboxylate + NAD+ + 2 H2O <=> L-Glutamate + NADH + H+ (R00707, EC 1.2.1.88). Catalysed by RHH-type transcriptional regulator, proline utilization regulon repressor / proline dehydrogenase / delta 1-pyrroline-5-carboxylate dehydrogenase: putA.
* 2-Oxoglutarate <=> L-Glutamate. L-Glutamate + NAD+ + H2O <=> 2-Oxoglutarate + Ammonia + NADH + H+ (R00243, EC 1.4.1.3). Catalysed by glutamate dehydrogenase (NAD(P)+): FCN45_21620.
* 2-Hydroxy-3-oxopropanoate <=> 2-Dehydro-3-deoxy-D-glucarate. 2-Hydroxy-3-oxopropanoate + Pyruvate <=> 2-Dehydro-3-deoxy-D-glucarate (R03277, EC 4.1.2.20). Catalysed by 2-dehydro-3-deoxyglucarate aldolase: garL (FCN45_15030).
* Glyoxylate <=> Glycolate. Glycolate + NADP+ <=> Glyoxylate + NADPH + H+ (R00465, EC 1.1.1.79). Catalysed by glyoxylate/hydroxypyruvate/2-ketogluconate reductase: ghrB; glyoxylate/hydroxypyruvate reductase: ghrA, FCN45_22445.
* (4R)-4-Hydroxy-2-oxoglutarate <=> L-erythro-4-Hydroxyglutamate. L-erythro-4-Hydroxyglutamate + 2-Oxoglutarate <=> (4R)-4-Hydroxy-2-oxoglutarate + L-Glutamate (R05052, EC 2.6.1.1). Catalysed by aspartate aminotransferase: FCN45_02095, FCN45_20105; aspartate aminotransferase: FCN45_06930.
* L-erythro-4-Hydroxyglutamate <=> L-1-Pyrroline-3-hydroxy-5-carboxylate. L-1-Pyrroline-3-hydroxy-5-carboxylate + NAD+ + 2 H2O <=> L-erythro-4-Hydroxyglutamate + NADH + H+ (R04444, EC 1.2.1.88). Catalysed by RHH-type transcriptional regulator, proline utilization regulon repressor / proline dehydrogenase / delta 1-pyrroline-5-carboxylate dehydrogenase: putA.
* L-erythro-4-Hydroxyglutamate <=> L-1-Pyrroline-3-hydroxy-5-carboxylate. L-1-Pyrroline-3-hydroxy-5-carboxylate + NADP+ + 2 H2O <=> L-erythro-4-Hydroxyglutamate + NADPH + H+ (R04445, EC 1.2.1.88). Catalysed by RHH-type transcriptional regulator, proline utilization regulon repressor / proline dehydrogenase / delta 1-pyrroline-5-carboxylate dehydrogenase: putA.
* L-erythro-4-Hydroxyglutamate <=> L-4-Hydroxyglutamate semialdehyde. L-erythro-4-Hydroxyglutamate + NADH + H+ <=> L-4-Hydroxyglutamate semialdehyde + NAD+ + H2O (R05051, EC 1.2.1.88). Catalysed by RHH-type transcriptional regulator, proline utilization regulon repressor / proline dehydrogenase / delta 1-pyrroline-5-carboxylate dehydrogenase: putA.
* Glycolaldehyde <=> Glycolate. Glycolaldehyde + NAD+ + H2O <=> Glycolate + NADH + H+ (R01333, EC 1.2.1.21). Catalysed by lactaldehyde dehydrogenase / glycolaldehyde dehydrogenase: aldA (FCN45_09955).
* Pyridoxine <=> Pyridoxine phosphate. ATP + Pyridoxine <=> ADP + Pyridoxine phosphate (R01909, EC 2.7.1.35). Catalysed by pyridoxine kinase: pdxY (FCN45_08860).
* Pyridoxine <=> Pyridoxine phosphate. Pyridoxine + Orthophosphate <=> Pyridoxine phosphate + H2O (R01911, EC 3.1.3.74). Catalysed by sugar-phosphatase / pyridoxal phosphatase: yigL (FCN45_00905).
* Hydroxypyruvate <=> 2-Hydroxy-3-oxopropanoate (R01394, EC 5.3.1.22). Catalysed by hydroxypyruvate isomerase: FCN45_01975.
* Glycine <=> L-2-Amino-3-oxobutanoic acid. Acetyl-CoA + Glycine <=> CoA + L-2-Amino-3-oxobutanoic acid (R00371, EC 2.3.1.29). Catalysed by glycine C-acetyltransferase: FCN45_19030.
* Glycine <=> L-Threonine. L-Threonine <=> Glycine + Acetaldehyde (R00751, EC 4.1.2.48). Catalysed by threonine aldolase: ltaE (FCN45_06720).
* L-Threonine <=> L-2-Amino-3-oxobutanoic acid. L-Threonine + NAD+ <=> L-2-Amino-3-oxobutanoic acid + NADH + H+ (R01465, EC 1.1.1.103). Catalysed by threonine 3-dehydrogenase: FCN45_19035.
* Carbamoyl phosphate + Oxamate <=> Oxalureate. Carbamoyl phosphate + Oxamate <=> Orthophosphate + Oxalureate (R02937, EC 2.1.3.5). Catalysed by oxamate carbamoyltransferase: FCN45_04065.
* Acetate <=> Acetyl adenylate. ATP + Acetate <=> Diphosphate + Acetyl adenylate (R00316, EC 6.2.1.1). Catalysed by acetyl-CoA synthetase: acs.
* Acetyl adenylate <=> Acetyl-CoA. Acetyl adenylate + CoA <=> AMP + Acetyl-CoA (R00236, EC 6.2.1.1). Catalysed by acetyl-CoA synthetase: acs.
* Acetaldehyde <=> Acetate. Acetaldehyde + NADP+ + H2O <=> Acetate + NADPH + H+ (R00711, EC 1.2.1.-). Catalysed by aldehyde dehydrogenase: FCN45_04745, FCN45_07990.
* Methylphosphonate <=> alpha-D-Ribose 1-methylphosphonate 5-triphosphate. ATP + Methylphosphonate <=> alpha-D-Ribose 1-methylphosphonate 5-triphosphate + Adenine (R10185, EC 2.7.8.37). Catalysed by alpha-D-ribose 1-methylphosphonate 5-triphosphate synthase subunit PhnL: phnL (FCN45_12095); alpha-D-ribose 1-methylphosphonate 5-triphosphate synthase subunit PhnI: FCN45_12110; alpha-D-ribose 1-methylphosphonate 5-triphosphate synthase subunit PhnH: phnH (FCN45_12115); alpha-D-ribose 1-methylphosphonate 5-triphosphate synthase subunit PhnG: phnG (FCN45_12120).
* alpha-D-Ribose 1-methylphosphonate 5-triphosphate <=> alpha-D-Ribose 1-methylphosphonate 5-phosphate. alpha-D-Ribose 1-methylphosphonate 5-triphosphate + H2O <=> alpha-D-Ribose 1-methylphosphonate 5-phosphate + Diphosphate (R10186, EC 3.6.1.63). Catalysed by alpha-D-ribose 1-methylphosphonate 5-triphosphate diphosphatase: phnM (FCN45_12090).
* alpha-D-Ribose 1-methylphosphonate 5-phosphate <=> alpha-D-Ribose 1,2-cyclic phosphate 5-phosphate. alpha-D-Ribose 1-methylphosphonate 5-phosphate + S-Adenosyl-L-methionine + Reduced acceptor <=> alpha-D-Ribose 1,2-cyclic phosphate 5-phosphate + Methane + L-Methionine + 5'-Deoxyadenosine + Acceptor (R10204, EC 4.7.1.1). Catalysed by alpha-D-ribose 1-methylphosphonate 5-phosphate C-P lyase: FCN45_12105.
* D-Ribose 1,5-bisphosphate <=> 5-Phospho-alpha-D-ribose 1-diphosphate. D-Ribose 1,5-bisphosphate + ATP <=> 5-Phospho-alpha-D-ribose 1-diphosphate + ADP (R06836, EC 2.7.4.23). Catalysed by ribose 1,5-bisphosphokinase: phnN (FCN45_12085).
* Methylglyoxal <=> Pyruvate. Methylglyoxal + NAD+ + H2O <=> Pyruvate + NADH + H+ (R00203, EC 1.2.1.22). Catalysed by lactaldehyde dehydrogenase / glycolaldehyde dehydrogenase: aldA.
* Acetyl phosphate <=> Acetate. Acetyl phosphate + H2O <=> Acetate + Orthophosphate (R00317, EC 3.6.1.7). Catalysed by acylphosphatase: FCN45_07110.
* Pyruvate <=> Acetyl-CoA. Acetyl-CoA + Formate <=> CoA + Pyruvate (R00212, EC 2.3.1.54). Catalysed by formate C-acetyltransferase: pflB (FCN45_06815).
* Pyruvate <=> (R)-Lactate. (R)-Lactate + NAD+ <=> Pyruvate + NADH + H+ (R00704, EC 1.1.1.28). Catalysed by D-lactate dehydrogenase (quinone): FCN45_06215, FCN45_09195; D-lactate dehydrogenase: FCN45_10140.
* Pyruvate <=> L-Cysteine. L-Cysteine + H2O <=> Hydrogen sulfide + Pyruvate + Ammonia (R00782, EC 4.4.1.13, 4.4.1.28). Catalysed by cysteine-S-conjugate beta-lyase: metC; cysteine-S-conjugate beta-lyase: FCN45_08995, FCN45_11100; L-cysteine desulfidase: FCN45_04855.
* L-Cystine <=> Thiocysteine. L-Cystine + H2O <=> Pyruvate + Ammonia + Thiocysteine (R02408, EC 4.4.1.13). Catalysed by cysteine-S-conjugate beta-lyase: metC; cysteine-S-conjugate beta-lyase: FCN45_08995, FCN45_11100.
* L-Cysteate <=> 3-Sulfopyruvate. L-Cysteate + 2-Oxoglutarate <=> 3-Sulfopyruvate + L-Glutamate (R02433, EC 2.6.1.1). Catalysed by aspartate aminotransferase: FCN45_02095, FCN45_20105; aspartate aminotransferase: FCN45_06930.
* L-Cysteate <=> Pyruvate. L-Cysteate + H2O <=> Pyruvate + HSO3- + Ammonia (R07634, EC 4.4.1.25). Catalysed by L-cysteate sulfo-lyase: FCN45_09535.
* D-Alanine <=> D-Alanyl-D-alanine. ATP + 2 D-Alanine <=> ADP + Orthophosphate + D-Alanyl-D-alanine (R01150, EC 6.3.2.4). Catalysed by D-alanine-D-alanine ligase: FCN45_03415, ddlA (FCN45_16760).
* Pyruvate <=> Mercaptopyruvate. Mercaptopyruvate + Thioredoxin <=> Hydrogen sulfide + Pyruvate + Thioredoxin disulfide (R03105, EC 2.8.1.2). Catalysed by thiosulfate/3-mercaptopyruvate sulfurtransferase: FCN45_09525, sseA (FCN45_14265).
* L-Cysteine <=> D-Cysteine (R00903, EC 5.1.1.10). Catalysed by amino-acid racemase: FCN45_21055.
* D-Cysteine <=> Pyruvate. D-Cysteine + H2O <=> Hydrogen sulfide + Ammonia + Pyruvate (R01874, EC 4.4.1.15). Catalysed by D-cysteine desulfhydrase: FCN45_11665.
* Pyruvate <=> Acetate. Pyruvate + Ubiquinone + H2O <=> Acetate + Ubiquinol + CO2 (R03145, EC 1.2.5.1). Catalysed by pyruvate dehydrogenase (quinone): poxB (FCN45_06725).
* 3-Sulfinylpyruvate <=> 3-Sulfino-L-alanine. 3-Sulfino-L-alanine + 2-Oxoglutarate <=> 3-Sulfinylpyruvate + L-Glutamate (R02619, EC 2.6.1.1). Catalysed by aspartate aminotransferase: FCN45_02095, FCN45_20105; aspartate aminotransferase: FCN45_06930.
* L-Cysteine + [Enzyme]-cysteine <=> [Enzyme]-S-sulfanylcysteine. [Enzyme]-cysteine + L-Cysteine <=> [Enzyme]-S-sulfanylcysteine + L-Alanine (R07460, EC 2.8.1.7). Catalysed by cysteine desulfurase: FCN45_14280.
* Pyruvate <=> (R)-Lactate. (R)-Lactate + Quinone <=> Pyruvate + Hydroquinone (R11591, EC 1.1.5.12). Catalysed by D-lactate dehydrogenase (quinone): FCN45_06215, FCN45_09195.
* Mercaptopyruvate <=> L-Cysteine. L-Cysteine + 2-Oxoglutarate <=> Mercaptopyruvate + Glutamate (R00896, EC 2.6.1.1). Catalysed by aspartate aminotransferase: FCN45_02095, FCN45_20105; aspartate aminotransferase: FCN45_06930.
* Phosphoenolpyruvate <=> Pyruvate. Nucleoside triphosphate + Pyruvate <=> NDP + Phosphoenolpyruvate (R02320, EC 2.7.1.40). Catalysed by pyruvate kinase: pykF, pyk.
* Oxaloacetate <=> L-Aspartate. L-Aspartate + H2O + Oxygen <=> Oxaloacetate + Ammonia + Hydrogen peroxide (R00357, EC 1.4.3.16). Catalysed by L-aspartate oxidase: nadB.
* 2-Oxoglutarate <=> Succinyl-CoA. 2-Oxoglutarate + CoA + NAD+ <=> Succinyl-CoA + CO2 + NADH + H+ (R08549, EC 1.2.1.105). Catalysed by 2-oxoglutarate dehydrogenase E1 component: sucA; dihydrolipoyl dehydrogenase: lpdA; 2-oxoglutarate dehydrogenase E2 component (dihydrolipoamide succinyltransferase): odhB.
* D-Glutamate <=> D-Glutamine. D-Glutamine + H2O <=> D-Glutamate + Ammonia (R01579, EC 3.5.1.2). Catalysed by glutaminase: glsB.
* L-Glutamine <=> D-Glutamine (R00579, EC 5.1.1.10). Catalysed by amino-acid racemase: FCN45_21055.
* Long-chain acyl-[acyl-carrier protein] <=> 5'-Methylthioadenosine. Acyl-[acyl-carrier protein] + S-Adenosyl-L-methionine <=> Acyl-carrier protein + 5'-Methylthioadenosine + N-Acyl-L-homoserine lactone (R08940, EC 2.3.1.184). Catalysed by acyl homoserine lactone synthase: FCN45_07230.
* 5'-Methylthioadenosine <=> 5'-S-Methyl-5'-thioinosine. 5'-Methylthioadenosine + H2O <=> 5'-S-Methyl-5'-thioinosine + Ammonia (R09660, EC 3.5.4.31). Catalysed by 5-methylthioadenosine/S-adenosylhomocysteine deaminase: FCN45_22860.
* Succinate semialdehyde <=> 2,4-Dihydroxyhept-2-enedioate. Succinate semialdehyde + Pyruvate <=> 2,4-Dihydroxyhept-2-enedioate (R01647, EC 4.1.2.52). Catalysed by 4-hydroxy-2-oxoheptanedioate aldolase: FCN45_18925.
* 2-Methylprop-2-enoyl-CoA <=> (S)-3-Hydroxyisobutyryl-CoA. 2-Methylprop-2-enoyl-CoA + H2O <=> (S)-3-Hydroxyisobutyryl-CoA (R04224, EC 4.2.1.17). Catalysed by 3-hydroxyacyl-CoA dehydrogenase / enoyl-CoA hydratase / 3-hydroxybutyryl-CoA epimerase: fadJ; 3-hydroxyacyl-CoA dehydrogenase / enoyl-CoA hydratase / 3-hydroxybutyryl-CoA epimerase / enoyl-CoA isomerase: fadB.
* (S)-3-Hydroxyisobutyrate <=> (S)-Methylmalonate semialdehyde. (S)-3-Hydroxyisobutyrate + NAD+ <=> (S)-Methylmalonate semialdehyde + NADH + H+ (R05066, EC 1.1.1.31). Catalysed by 3-hydroxyisobutyrate dehydrogenase: FCN45_09130.
* (S)-Methylmalonate semialdehyde <=> Propanoyl-CoA. (S)-Methylmalonate semialdehyde + CoA + NAD+ <=> Propanoyl-CoA + CO2 + NADH + H+ (R00935, EC 1.2.1.27). Catalysed by malonate-semialdehyde dehydrogenase (acetylating) / methylmalonate-semialdehyde dehydrogenase: FCN45_18105.
* (9Z,12Z,15Z)-Octadecatrienoic acid <=> Phosphatidylcholine. Phosphatidylcholine + H2O <=> 1-Acyl-sn-glycero-3-phosphocholine + (9Z,12Z,15Z)-Octadecatrienoic acid (R07859, EC 3.1.1.4). Catalysed by phospholipase A1/A2: pldA (FCN45_00880).
* (9Z,12Z,15Z)-Octadecatrienoic acid <=> Phosphatidylcholine. Phosphatidylcholine + H2O <=> 2-Acyl-sn-glycero-3-phosphocholine + (9Z,12Z,15Z)-Octadecatrienoic acid (R07860, EC 3.1.1.32). Catalysed by phospholipase A1/A2: pldA.
* D-Phenylalanine <=> Phenylpyruvate. D-Phenylalanine + H2O + Quinone <=> Phenylpyruvate + Ammonia + Hydroquinone (R01374, EC 1.4.5.1). Catalysed by D-amino-acid dehydrogenase: FCN45_10720.
* 2-Phenylacetamide <=> Phenylacetic acid. 2-Phenylacetamide + H2O <=> Phenylacetic acid + Ammonia (R02540, EC 3.5.1.4). Catalysed by amidase: FCN45_21980.
* L-Phenylalanine <=> N-Acetyl-L-phenylalanine. Acetyl-CoA + L-Phenylalanine <=> CoA + N-Acetyl-L-phenylalanine (R00693, EC 2.3.1.53). Catalysed by L-phenylalanine/L-methionine N-acetyltransferase: FCN45_01465, FCN45_18410.
* L-Phenylalanine <=> 2-Phenylacetamide. L-Phenylalanine + Oxygen <=> 2-Phenylacetamide + CO2 (R00698, EC 1.11.1.21). Catalysed by catalase-peroxidase: katG (FCN45_04125).
* (S)-4-Hydroxymandelate <=> 4-Hydroxyphenylglyoxylate. (S)-4-Hydroxymandelate + Oxygen <=> 4-Hydroxyphenylglyoxylate + Hydrogen peroxide (R06633, EC 1.1.3.46). Catalysed by 4-hydroxymandelate oxidase: FCN45_00295.
* Mandelonitrile <=> Prunasin. Prunasin + H2O <=> Mandelonitrile + D-Glucose (R02558, EC 3.2.1.21). Catalysed by beta-glucosidase: bglX (FCN45_06220).
* Prunasin <=> Amygdalin. Prunasin + D-Glucose <=> Amygdalin + H2O (R02985, EC 3.2.1.21). Catalysed by beta-glucosidase: bglX.
* Quercetin <=> Isoquercitrin. Isoquercitrin + H2O <=> Quercetin + beta-D-Glucose (R13065, EC 3.2.1.21). Catalysed by beta-glucosidase: bglX.
* 4-Coumaryl alcohol <=> p-Hydroxyphenyl lignin (R04007, EC 1.11.1.21). Catalysed by catalase-peroxidase: katG.
* Coniferyl alcohol <=> Guaiacyl lignin (R02596, EC 1.11.1.21). Catalysed by catalase-peroxidase: katG.
* Sinapyl alcohol <=> Syringyl lignin (R03919, EC 1.11.1.21). Catalysed by catalase-peroxidase: katG.
* Itaconate <=> Itaconyl-CoA. ATP + Itaconate + CoA <=> ADP + Orthophosphate + Itaconyl-CoA (R02404, EC 6.2.1.5). Catalysed by succinyl-CoA synthetase alpha subunit: sucD; succinyl-CoA synthetase beta subunit: sucC.
* Glycerone phosphate <=> Methylglyoxal. Glycerone phosphate <=> Methylglyoxal + Orthophosphate (R01016, EC 4.2.3.3). Catalysed by methylglyoxal synthase: FCN45_07085.
* 2-Deoxy-5-keto-D-gluconic acid 6-phosphate <=> 2-Deoxy-5-keto-D-gluconic acid. 2-Deoxy-5-keto-D-gluconic acid + ATP <=> 2-Deoxy-5-keto-D-gluconic acid 6-phosphate + ADP (R05661, EC 2.7.1.92). Catalysed by 5-dehydro-2-deoxygluconokinase: iolC (FCN45_18090).
* D-Ribulose 5-phosphate <=> D-Ribulose. ATP + D-Ribulose <=> ADP + D-Ribulose 5-phosphate (R01526, EC 2.7.1.16, 2.7.1.47). Catalysed by L-ribulokinase: FCN45_08960; D-ribulokinase: FCN45_20810.
* GTP <=> GMP. GTP + H2O <=> GMP + Diphosphate (R00426, EC 3.6.1.9). Catalysed by nucleoside triphosphate diphosphatase: mazG.
* GTP <=> Guanosine 3'-diphosphate 5'-triphosphate. ATP + GTP <=> AMP + Guanosine 3'-diphosphate 5'-triphosphate (R00429, EC 2.7.6.5). Catalysed by GTP pyrophosphokinase: relA (FCN45_15005); GTP diphosphokinase / guanosine-3',5'-bis(diphosphate) 3'-diphosphatase: spoT (FCN45_19235).
* Guanosine 3'-diphosphate 5'-triphosphate <=> Guanosine 3',5'-bis(diphosphate). Guanosine 3'-diphosphate 5'-triphosphate + H2O <=> Guanosine 3',5'-bis(diphosphate) + Orthophosphate (R03409, EC 3.6.1.11, 3.6.1.40). Catalysed by exopolyphosphatase / guanosine-5'-triphosphate,3'-diphosphate pyrophosphatase: gppA (FCN45_00705), ppx (FCN45_14130).
* Guanosine 3',5'-bis(diphosphate) <=> GDP. Guanosine 3',5'-bis(diphosphate) + H2O <=> GDP + Diphosphate (R00336, EC 3.1.7.2). Catalysed by GTP diphosphokinase / guanosine-3',5'-bis(diphosphate) 3'-diphosphatase: spoT.
* GDP <=> GTP. GTP + Pyruvate <=> GDP + Phosphoenolpyruvate (R00430, EC 2.7.1.40). Catalysed by pyruvate kinase: pykF, pyk.
* GTP <=> 3',5'-Cyclic GMP. GTP <=> 3',5'-Cyclic GMP + Diphosphate (R00434, EC 4.6.1.1). Catalysed by adenylate cyclase, class 1: FCN45_00825.
* GMP <=> Guanosine. ATP + Guanosine <=> ADP + GMP (R01228, EC 2.7.1.73). Catalysed by inosine kinase: FCN45_05025.
* Guanine <=> GMP. GMP + Diphosphate <=> Guanine + 5-Phospho-alpha-D-ribose 1-diphosphate (R01229, EC 2.4.2.22, 2.4.2.8). Catalysed by hypoxanthine phosphoribosyltransferase: FCN45_03620; xanthine phosphoribosyltransferase: FCN45_04235.
* Xanthine <=> Xanthosine 5'-phosphate. Xanthosine 5'-phosphate + Diphosphate <=> Xanthine + 5-Phospho-alpha-D-ribose 1-diphosphate (R02142, EC 2.4.2.22, 2.4.2.8). Catalysed by hypoxanthine phosphoribosyltransferase: FCN45_03620; xanthine phosphoribosyltransferase: FCN45_04235.
* Xanthosine 5'-phosphate <=> Xanthosine. Xanthosine 5'-phosphate + H2O <=> Xanthosine + Orthophosphate (R02719, EC 3.1.3.5). Catalysed by 5'-nucleotidase: FCN45_05705; 5'/3'-nucleotidase: surE; 5'-nucleotidase / UDP-sugar diphosphatase: FCN45_05040.
* Xanthosine <=> Xanthine. Xanthosine + Orthophosphate <=> Xanthine + alpha-D-Ribose 1-phosphate (R02297, EC 2.4.2.1). Catalysed by purine-nucleoside phosphorylase: deoD; purine/pyrimidine-nucleoside phosphorylase: ppnP.
* dGTP <=> dGMP. dGTP + H2O <=> dGMP + Diphosphate (R01855, EC 3.6.1.-). Catalysed by XTP/dITP diphosphohydrolase: FCN45_15690, FCN45_19875.
* dGTP <=> Deoxyguanosine. dGTP + H2O <=> Deoxyguanosine + Triphosphate (R01856, EC 3.1.5.1). Catalysed by dGTPase: FCN45_03765.
* Deoxyguanosine <=> dGMP. dGMP + H2O <=> Deoxyguanosine + Orthophosphate (R01968, EC 3.1.3.5, 3.1.3.89). Catalysed by 5'-nucleotidase: FCN45_05705; 5'/3'-nucleotidase: surE; 5'-deoxynucleotidase: FCN45_13250; 5'-nucleotidase / UDP-sugar diphosphatase: FCN45_05040.
* Deoxyguanosine <=> Guanine. Deoxyguanosine + Orthophosphate <=> Guanine + 2-Deoxy-D-ribose 1-phosphate (R01969, EC 2.4.2.1). Catalysed by purine-nucleoside phosphorylase: deoD.
* GTP <=> dGTP. GTP + Formate <=> dGTP + CO2 + H2O (R11633, EC 1.1.98.6). Catalysed by ribonucleoside-triphosphate reductase (formate): nrdD (FCN45_02625).
* Dihydrofolate <=> Folate. Dihydrofolate + NAD+ <=> Folate + NADH + H+ (R02235, EC 1.5.1.3). Catalysed by dihydrofolate reductase: folA.
* Folate <=> Tetrahydrofolate. Tetrahydrofolate + 2 NAD+ <=> Folate + 2 NADH + 2 H+ (R00937, EC 1.5.1.3). Catalysed by dihydrofolate reductase: folA.
* Tetrahydrofolate <=> 10-Formyltetrahydrofolate. 10-Formyltetrahydrofolate + H2O <=> Formate + Tetrahydrofolate (R00944, EC 3.5.1.10). Catalysed by formyltetrahydrofolate deformylase: purU (FCN45_10600).
* Folinic acid <=> 5,10-Methenyltetrahydrofolate. ATP + Folinic acid + H+ <=> ADP + Orthophosphate + 5,10-Methenyltetrahydrofolate (R02301, EC 6.3.3.2). Catalysed by 5-formyltetrahydrofolate cyclo-ligase: FCN45_15465.
* Tetrahydrofolate <=> 10-Formyltetrahydrofolate. L-Methionyl-tRNA + 10-Formyltetrahydrofolate <=> Tetrahydrofolate + N-Formylmethionyl-tRNA (R03940, EC 2.1.2.9). Catalysed by methionyl-tRNA formyltransferase: FCN45_17525.
* Tetrahydrofolate <=> 5,10-Methenyltetrahydrofolate. 5'-Phosphoribosylglycinamide + 5,10-Methenyltetrahydrofolate + H2O <=> 5'-Phosphoribosyl-N-formylglycinamide + Tetrahydrofolate (R04326, EC 2.1.2.2). Catalysed by phosphoribosylglycinamide formyltransferase 1: purN.
* Folate <=> Tetrahydrofolate. Tetrahydrofolate + 2 NADP+ <=> Folate + 2 NADPH + 2 H+ (R00940, EC 1.5.1.3). Catalysed by dihydrofolate reductase: folA.
* Dihydrofolate <=> Folate. Dihydrofolate + NADP+ <=> Folate + NADPH + H+ (R02236, EC 1.5.1.3). Catalysed by dihydrofolate reductase: folA.
* Thiosulfate <=> Sulfite. Thiosulfate + Cyanide ion <=> Sulfite + Thiocyanate (R01931, EC 2.8.1.1). Catalysed by thiosulfate/3-mercaptopyruvate sulfurtransferase: FCN45_09525, sseA; thiosulfate sulfurtransferase: glpE (FCN45_18065).
* P1,P4-Bis(5'-adenosyl)tetraphosphate <=> ADP. P1,P4-Bis(5'-adenosyl)tetraphosphate + H2O <=> 2 ADP (R00125, EC 3.6.1.41). Catalysed by bis(5'-nucleosyl)-tetraphosphatase (symmetrical): apaH (FCN45_03235).
* AMP <=> Adenine. AMP + H2O <=> Adenine + D-Ribose 5-phosphate (R00182, EC 3.2.2.4). Catalysed by AMP nucleosidase: FCN45_12000; pyrimidine/purine-5'-nucleotide nucleosidase: FCN45_15080.
* Adenosine <=> Adenine. Adenosine + Orthophosphate <=> Adenine + alpha-D-Ribose 1-phosphate (R01561, EC 2.4.2.1). Catalysed by purine-nucleoside phosphorylase: deoD; purine-nucleoside/S-methyl-5'-thioadenosine phosphorylase / adenosine deaminase: pgeF, FCN45_16780; purine/pyrimidine-nucleoside phosphorylase: ppnP.
* AMP <=> Adenine. AMP + Diphosphate <=> Adenine + 5-Phospho-alpha-D-ribose 1-diphosphate (R00190, EC 2.4.2.7). Catalysed by adenine phosphoribosyltransferase: FCN45_04980.
* ATP <=> AMP. ATP + H2O <=> AMP + Diphosphate (R00087, EC 3.6.1.9). Catalysed by nucleoside triphosphate diphosphatase: mazG.
* ATP <=> 3',5'-Cyclic AMP. ATP <=> 3',5'-Cyclic AMP + Diphosphate (R00089, EC 4.6.1.1). Catalysed by adenylate cyclase, class 1: FCN45_00825.
* 3',5'-Cyclic AMP <=> AMP. 3',5'-Cyclic AMP + H2O <=> AMP (R00191, EC 3.1.4.53). Catalysed by 3',5'-cyclic-AMP phosphodiesterase: FCN45_14035, cpdA (FCN45_16600).
* dATP <=> dADP. dATP + Pyruvate <=> dADP + Phosphoenolpyruvate (R01138, EC 2.7.1.40). Catalysed by pyruvate kinase: pykF, pyk.
* dADP <=> dAMP. ATP + dAMP <=> ADP + dADP (R01547, EC 2.7.4.3). Catalysed by adenylate kinase: FCN45_05015.
* dAMP <=> Deoxyadenosine. dAMP + H2O <=> Deoxyadenosine + Orthophosphate (R02088, EC 3.1.3.5, 3.1.3.89). Catalysed by 5'-nucleotidase: FCN45_05705; 5'/3'-nucleotidase: surE; 5'-deoxynucleotidase: FCN45_13250; 5'-nucleotidase / UDP-sugar diphosphatase: FCN45_05040.
* Deoxyadenosine <=> Deoxyinosine. Deoxyadenosine + H2O <=> Deoxyinosine + Ammonia (R02556, EC 3.5.4.4). Catalysed by adenosine deaminase: FCN45_08990.
* Deoxyadenosine <=> Adenine. Deoxyadenosine + Orthophosphate <=> Adenine + 2-Deoxy-D-ribose 1-phosphate (R02557, EC 2.4.2.1). Catalysed by purine-nucleoside phosphorylase: deoD.
* ATP <=> dATP. ATP + Formate <=> dATP + CO2 + H2O (R11634, EC 1.1.98.6). Catalysed by ribonucleoside-triphosphate reductase (formate): nrdD.
* Methanesulfonic acid <=> Sulfite. Methanesulfonic acid + Reduced FMN + Oxygen <=> FMN + Sulfite + H2O + Formaldehyde (R10206, EC 1.14.14.34, 1.14.14.5). Catalysed by FMN reductase: ssuE (FCN45_06975); alkanesulfonate monooxygenase: ssuD (FCN45_06965), FCN45_13665, ssuD (FCN45_21115).
* L-Methionine <=> Methanethiol. L-Methionine + H2O <=> Methanethiol + Ammonia + 2-Oxobutanoate (R00654, EC 4.4.1.11). Catalysed by methionine-gamma-lyase: FCN45_03615.
* L-Methionine <=> L-Methionine S-oxide. L-Methionine + Thioredoxin disulfide + H2O <=> L-Methionine S-oxide + Thioredoxin (R02025, EC 1.8.4.14). Catalysed by L-methionine (R)-S-oxide reductase: FCN45_10900.
* Cob(I)yrinate a,c diamide <=> Adenosyl cobyrinate a,c diamide. Cob(I)yrinate a,c diamide + ATP <=> Adenosyl cobyrinate a,c diamide + Triphosphate (R05220, EC 2.5.1.17). Catalysed by cob(I)alamin adenosyltransferase: cobO.
